One subsystem of HOT1A3_ProkkaAnnotation_gapfill_model_SEED_model (wosnat/HOT1A3-model), a genome-scale metabolic model of an organism or community that the file does not name: 10 reactions and 15 genes.
The model file names no subsystems; reactions are grouped by the subsystem or pathway that their identifiers have in BiGG, VMH, KEGG or MetaCyc, so a group may be only a fragment of its pathway.

- Isocitrate => Succinate + Glyoxalate in the cytosol_0. isocitrate glyoxylate lyase succinate forming (EC 4.1.3.1), encoded by ACZ81_RS13685.
- NAD + Glycerate <=> NADH + H+ + Tartronate semialdehyde in the cytosol_0. Glycerate NAD plus oxidoreductase (EC 1.1.1.60), encoded by ACZ81_RS09945.
- NADP + Glycerate <=> NADPH + H+ + Tartronate semialdehyde in the cytosol_0. Glycerate NADP plus oxidoreductase (EC 1.1.1.60), encoded by ACZ81_RS09945.
- 2 H2O + O2 => 2 H2O2 in the cytosol_0. hydrogen-peroxide:hydrogen-peroxide oxidoreductase (EC 1.11.1.21, 1.11.1.6), encoded by ACZ81_RS16130 or ACZ81_RS16920 or ACZ81_RS02015 or ACZ81_RS11995.
- H2O + 10-Formyltetrahydrofolate => Formate + H+ + Tetrahydrofolate in the cytosol_0. 10-Formyltetrahydrofolate amidohydrolase (EC 3.5.1.10), encoded by ACZ81_RS01760.
- NAD + Glycine + Tetrahydrofolate => NADH + CO2 + NH3 + 5-10-Methylenetetrahydrofolate in the cytosol_0. glycine synthase (EC 1.4.4.2, 1.8.1.4, 2.1.2.10), encoded by ACZ81_RS14460 or ACZ81_RS14645 or ACZ81_RS14470.
- H2O + 2-Phosphoglycolate => Phosphate + Glycolate in the cytosol_0. 2-Phosphoglycolate phosphohydrolase (EC 3.1.3.18), encoded by ACZ81_RS01535 or ACZ81_RS03010 or ACZ81_RS10880 or ACZ81_RS08500.
- NAD + Glycolate => H+ + NADH + Glyoxalate in the cytosol_0. Glycolate:NAD+ oxidoreductase (EC 1.1.1.26, 1.1.1.29, 1.1.99.14), encoded by unknown gene.
- NAD + 1,2-Ethanediol <=> NADH + H+ + Glycolaldehyde in the cytosol_0. 1 2 Ethanediol NAD plus oxidoreductase (EC 1.1.1.77), encoded by ACZ81_RS07000.
- NAD + Glycolaldehyde + H2O => 2 H+ + Glycolate + NADH in the cytosol_0. glycolaldehyde:NAD+ oxidoreductase (EC 1.2.1.21), encoded by unknown gene.

Subsystem: Glyoxylate and dicarboxylate metabolism